MetaCyc:tetrapyrrole biosynthesis I (from glutamate) in Arabidopsis thaliana
Subsystem of Model Exported from COBRA Toolbox (emilpaulitz/PCM), a genome-scale metabolic model of Arabidopsis thaliana. It holds 4 reactions and 5 genes.

1. (S)-4-Amino-5-oxopentanoate 4,5-aminomutase, EC 5.4.3.8
   S-4-Amino-5-oxopentanoate => 5-Aminolevulinate  (chloroplast)
   Genes: LOC100845106 or lcl_NC_016133.3_prot_XP_003574826.1_5655
   Rhea 14265, 14266; KEGG R02272; MetaNetX MNXR99850

2. porphobilinogen synthase, EC 4.2.1.24
   2 5-Aminolevulinate => 2 H2O, water + H+, proton + Porphobilinogen  (chloroplast)
   Genes: LOC100840737 or lcl_NC_016133.3_prot_XP_003570900.1_472
   Rhea 24064, 24065; KEGG R00036; MetaNetX MNXR103095

3. uroporphyrinogen I synthetase d0, EC 2.5.1.61
   H2O, water + 4 Porphobilinogen => 4 Ammonia + Hydroxymethylbilane  (chloroplast)
   Genes: LOC100836032
   Rhea 13185, 13186; KEGG R00084; MetaNetX MNXR100658

4. URO-synthase_d0, EC 4.2.1.75
   Hydroxymethylbilane <=> H2O, water + Uroporphyrinogen_III  (chloroplast)
   Rhea 18965, 18966; KEGG R03165; MetaNetX MNXR105139